One subsystem of iCN1361 (SBRCNottingham/CnecatorGSM), a genome-scale metabolic model of Cupriavidus necator H16: 3 reactions and 1 gene.
The model file names no subsystems; reactions are grouped by the subsystem or pathway that their identifiers have in BiGG, VMH, KEGG or MetaCyc, so a group may be only a fragment of its pathway.

- octanoyl-CoA + FAD → (2E)-oct-2-enoyl-CoA + FADH2 in the cytosol. RXN-14229 (EC 1.3.8.7), encoded by h16_B0400 [H16_B0400].
- FAD + lauroyl-CoA → (2E)-dodec-2-enoyl-CoA + FADH2 in the cytosol. RXN-14262 (EC 1.3.8.7), encoded by h16_B0400 [H16_B0400].
- FAD + hexanoyl-CoA → trans-hex-2-enoyl-CoA + FADH2 in the cytosol. RXN-14278 (EC 1.3.8.7), encoded by h16_B0400 [H16_B0400].

Subsystem: Fatty Acid Degradation